Cardiolipin Biosynthesis CL(16:0/16:0/20:4(5Z,8Z,11Z,14Z)/22:6(4Z,7Z,10Z,13Z,16Z,19Z)) (SMP0027023, PW027900)

Organism: Homo sapiens
Category: Metabolite Pathway / Metabolic

Summary:
Cardiolipin (CL) is an important component of the inner mitochondrial membrane where it constitutes about 20% of the total lipid composition. It is essential for the optimal function of numerous enzymes that are involved in mitochondrial energy metabolism. (Wikipedia) Cardiolipin biosynthesis occurs mainly in the mitochondria, but there also exists an alternative synthesis route for CDP-diacylglycerol that takes place in the endoplasmic reticulum. This second route may supplement this pathway. All membrane-localized enzymes are coloured dark green in the image. First, dihydroxyacetone phosphate (or glycerone phosphate) from glycolysis is used by the cytosolic enzyme glycerol-3-phosphate dehydrogenase [NAD(+)] to synthesize sn-glycerol 3-phosphate. Second, the mitochondrial outer membrane enzyme glycerol-3-phosphate acyltransferase esterifies an acyl-group to the sn-1 position of sn-glycerol 3-phosphate to form 1-acyl-sn-glycerol 3-phosphate (lysophosphatidic acid or LPA). Third, the enzyme 1-acyl-sn-glycerol-3-phosphate acyltransferase converts LPA into phosphatidic acid (PA or 1,2-diacyl-sn-glycerol 3-phosphate) by esterifying an acyl-group to the sn-2 position of the glycerol backbone. PA is then transferred to the inner mitochondrial membrane to continue cardiolipin synthesis. Fourth, magnesium-dependent phosphatidate cytidylyltransferase catalyzes the conversion of PA into CDP-diacylglycerol. Fifth, CDP-diacylglycerol--glycerol-3-phosphate 3-phosphatidyltransferase synthesizes phosphatidylglycerophosphate (PGP). Sixth, phosphatidylglycerophosphatase and protein-tyrosine phosphatase dephosphorylates PGP to form phosphatidylglycerol (PG). Last, cardiolipin synthase catalyzes the synthesis of cardiolipin by transferring a phosphatidyl group from a second CDP-diacylglycerol to PG. It requires a divalent metal cation cofactor.

Reactions:
1. NADH + Dihydroxyacetone phosphate + Hydrogen Ion => NAD + Glycerol 3-phosphate; catalysed by Glycerol-3-phosphate dehydrogenase [NAD(+)], cytoplasmic (GPD1)
2. Palmityl-CoA + Glycerol 3-phosphate => Coenzyme A + LPA(16:0/0:0); catalysed by Glycerol-3-phosphate acyltransferase 1, mitochondrial (GPAM)
3. Palmityl-CoA + LPA(16:0/0:0) => Coenzyme A + PA(16:0/16:0); catalysed by 1-acyl-sn-glycerol-3-phosphate acyltransferase epsilon (AGPAT5)
4. Cytidine triphosphate + PA(16:0/16:0) => Pyrophosphate + CDP-DG(16:0/16:0); catalysed by Phosphatidate cytidylyltransferase 2 (CDS2); EC 2.7.7.41
5. Glycerol 3-phosphate + CDP-DG(16:0/16:0) => Cytidine monophosphate + PGP(16:0/16:0); catalysed by CDP-diacylglycerol--glycerol-3-phosphate 3-phosphatidyltransferase, mitochondrial (PGS1); EC 2.7.8.5
6. Water + PGP(16:0/16:0) => PG(16:0/16:0) + Phosphate; catalysed by Phosphatidylglycerophosphatase and protein-tyrosine phosphatase 1 (PTPMT1)
7. CDP-DG(20:4(5Z,8Z,11Z,14Z)/22:6(4Z,7Z,10Z,13Z,16Z,19Z)) + PG(16:0/16:0) => Cytidine monophosphate + CL(16:0/16:0/20:4(5Z,8Z,11Z,14Z)/22:6(4Z,7Z,10Z,13Z,16Z,19Z)); catalysed by Cardiolipin synthase (CRLS1)

Linked pathways:
Glycolysis via Dihydroxyacetone phosphate

Proteins:
Phosphatidate cytidylyltransferase 2 (CDS2, O95674); Cardiolipin synthase (CRLS1, Q9UJA2); CDP-diacylglycerol--glycerol-3-phosphate 3-phosphatidyltransferase, mitochondrial (PGS1, Q32NB8); Glycerol-3-phosphate acyltransferase 1, mitochondrial (GPAM, Q9HCL2); Glycerol-3-phosphate dehydrogenase [NAD(+)], cytoplasmic (GPD1, P21695); Phosphatidylglycerophosphatase and protein-tyrosine phosphatase 1 (PTPMT1, Q8WUK0); 1-acyl-sn-glycerol-3-phosphate acyltransferase epsilon (AGPAT5, Q9NUQ2)

Metabolites:
CDP-DG(16:0/16:0); CDP-DG(20:4(5Z,8Z,11Z,14Z)/22:6(4Z,7Z,10Z,13Z,16Z,19Z)); CL(16:0/16:0/20:4(5Z,8Z,11Z,14Z)/22:6(4Z,7Z,10Z,13Z,16Z,19Z)); Coenzyme A; Cytidine monophosphate; Cytidine triphosphate; Dihydroxyacetone phosphate; Glycerol 3-phosphate; Hydrogen Ion; LPA(16:0/0:0); NAD; NADH; PA(16:0/16:0); PG(16:0/16:0); PGP(16:0/16:0); Palmityl-CoA; Phosphate; Pyrophosphate; Water

References:
PMID 16678169, PMID 21173190, PMID 22409430, PMID 18238778, PMID 16460752, PMID 24549054, PMID 7772607, PMID 14702039, PMID 17974005